Metabolic pathways - Streptomyces incarnatus (part 3 of 9)
KEGG pathway sinn01100
Organism: Streptomyces incarnatus (Prokaryotes > Bacteria > Actinomycetota > Streptomyces)
Projected from a reference pathway through KEGG orthologs, so not all of it need apply to this organism.

## Biotin biosynthesis, pimeloyl-ACP/CoA => biotin (module M00123, complete in this genome)
3) 8-Amino-7-oxononanoate <=> 7,8-Diaminononanoate. S-Adenosyl-L-methionine + 8-Amino-7-oxononanoate <=> S-Adenosyl-4-methylthio-2-oxobutanoate + 7,8-Diaminononanoate (R03231, EC 2.6.1.62). Catalysed by adenosylmethionine---8-amino-7-oxononanoate aminotransferase: ABB07_32590.
4) 7,8-Diaminononanoate <=> Dethiobiotin. ATP + 7,8-Diaminononanoate + CO2 <=> ADP + Orthophosphate + Dethiobiotin (R03182, EC 6.3.3.3). Catalysed by dethiobiotin synthetase: ABB07_32585.
5) Dethiobiotin <=> Biotin. Dethiobiotin + Sulfur donor + 2 S-Adenosyl-L-methionine + 2 e- + 2 H+ <=> Biotin + 2 L-Methionine + 2 5'-Deoxyadenosine (R01078, EC 2.8.1.6). Catalysed by biotin synthase: ABB07_32595.

## Assimilatory sulfate reduction, sulfate => H2S (module M00176, complete in this genome)
1) Sulfate <=> Adenylyl sulfate. ATP + Sulfate <=> Diphosphate + Adenylyl sulfate (R00529, EC 2.7.7.4). Catalysed by sulfate adenylyltransferase subunit 1: ABB07_07865; sulfate adenylyltransferase subunit 2: ABB07_07860.
2) Adenylyl sulfate <=> 3'-Phosphoadenylyl sulfate. ATP + Adenylyl sulfate <=> ADP + 3'-Phosphoadenylyl sulfate (R00509, EC 2.7.1.25). Catalysed by adenylylsulfate kinase: ABB07_07855.
3) 3'-Phosphoadenylyl sulfate <=> Sulfite. Thioredoxin + 3'-Phosphoadenylyl sulfate <=> Thioredoxin disulfide + Sulfite + Adenosine 3',5'-bisphosphate (R02021, EC 1.8.4.8). Catalysed by phosphoadenosine phosphosulfate reductase: ABB07_07850.
4) Sulfite <=> Hydrogen sulfide. Hydrogen sulfide + 3 NADP+ + 3 H2O <=> Sulfite + 3 NADPH + 3 H+ (R00858, EC 1.8.1.2). Catalysed by sulfite reductase (NADPH) flavoprotein alpha-component: ABB07_01365. Alternatively: Hydrogen sulfide + 6 Oxidized ferredoxin + 3 H2O <=> Sulfite + 6 Reduced ferredoxin + 6 H+ (R00859, EC 1.8.7.1). Catalysed by sulfite reductase (ferredoxin): ABB07_07840.

## Deferoxamine biosynthesis, lysine => deferoxamine E/B (module M01053, complete in this genome)
1) L-Lysine <=> Cadaverine. L-Lysine <=> Cadaverine + CO2 (R00462, EC 4.1.1.18). Catalysed by lysine decarboxylase: ABB07_24145.
2) Cadaverine <=> N-Hydroxycadaverine. Cadaverine + FADH2 + Oxygen <=> N-Hydroxycadaverine + FAD + H2O (R13598, EC 1.14.13.-). Catalysed by putrescine/cadaverine/1,3-diaminopropane N-hydroxylase: ABB07_24140, ABB07_28300.
3) N-Hydroxycadaverine <=> N1-Hydroxy-N1-succinylcadaverine. N-Hydroxycadaverine + Succinyl-CoA <=> N1-Hydroxy-N1-succinylcadaverine + CoA (R13599, EC 2.3.1.-). Catalysed by hydroxycadaverine acyltransferase: ABB07_24135.
4) N1-Hydroxy-N1-succinylcadaverine <=> Desferrioxamine G1. 3 N1-Hydroxy-N1-succinylcadaverine + ATP <=> Desferrioxamine G1 + Diphosphate + AMP + H2O (R13601, EC 6.3.2.-). Catalysed by desferrioxamine E synthetase: ABB07_24130.
5) Desferrioxamine G1 <=> Desferrioxamine E. Desferrioxamine G1 + ATP <=> Desferrioxamine E + Diphosphate + AMP (R13602, EC 2.3.1.-). Catalysed by desferrioxamine E synthetase: ABB07_24130.
6) From the product of step 2: N-Hydroxycadaverine <=> N-Hydroxy-N-acetylcadaverine. N-Hydroxycadaverine + Acetyl-CoA <=> N-Hydroxy-N-acetylcadaverine + CoA (R13600). Catalysed by hydroxycadaverine acyltransferase: ABB07_24135.
7) N-Hydroxy-N-acetylcadaverine + N1-Hydroxy-N1-succinylcadaverine <=> Deferoxamine. Reaction R13603. No gene is listed for this step.

## GABA (gamma-Aminobutyrate) shunt (module M00027, complete in this genome)
1) L-Glutamate <=> 4-Aminobutanoate. L-Glutamate <=> 4-Aminobutanoate + CO2 (R00261, EC 4.1.1.15). Catalysed by glutamate decarboxylase: ABB07_17175.
2) 4-Aminobutanoate <=> Succinate semialdehyde. 4-Aminobutanoate + 2-Oxoglutarate <=> Succinate semialdehyde + L-Glutamate (R01648, EC 2.6.1.19). Catalysed by 4-aminobutyrate aminotransferase: ABB07_06710; 4-aminobutyrate aminotransferase / (S)-3-amino-2-methylpropionate transaminase / 5-aminovalerate transaminase: ABB07_10590.
3) Succinate semialdehyde <=> Succinate. Succinate semialdehyde + NAD+ + H2O <=> Succinate + NADH + H+ (R00713, EC 1.2.1.16). Catalysed by succinate-semialdehyde dehydrogenase / glutarate-semialdehyde dehydrogenase: gabD2 (ABB07_15040), ABB07_32780. Alternatively: Succinate semialdehyde + NADP+ + H2O <=> Succinate + NADPH + H+ (R00714, EC 1.2.1.16, 1.2.1.79). Catalysed by succinate-semialdehyde dehydrogenase / glutarate-semialdehyde dehydrogenase: gabD2, ABB07_32780.

## Methionine degradation (module M00035, complete in this genome)
1) L-Methionine <=> S-Adenosyl-L-methionine. Orthophosphate + Diphosphate + S-Adenosyl-L-methionine <=> ATP + L-Methionine + H2O (R00177, EC 2.5.1.6). Catalysed by S-adenosylmethionine synthetase: ABB07_31430.
2) S-Adenosyl-L-methionine <=> S-Adenosyl-L-homocysteine. S-Adenosyl-L-methionine + DNA cytosine <=> S-Adenosyl-L-homocysteine + 5-Methylcytosine in DNA (R04858, EC 2.1.1.37). Catalysed by DNA (cytosine-5)-methyltransferase 1: ABB07_09255.
3) S-Adenosyl-L-homocysteine <=> L-Homocysteine. S-Adenosyl-L-homocysteine + H2O <=> Adenosine + L-Homocysteine (R00192, EC 3.13.2.1). Catalysed by adenosylhomocysteinase: ABB07_08845, ABB07_22835.
4) L-Serine + L-Homocysteine <=> L-Cystathionine. L-Serine + L-Homocysteine <=> L-Cystathionine + H2O (R01290, EC 4.2.1.22). Catalysed by cystathionine beta-synthase: ABB07_22495.

## Adenine ribonucleotide biosynthesis, IMP => ADP,ATP (module M00049, complete in this genome)
1) IMP <=> N6-(1,2-Dicarboxyethyl)-AMP. GTP + IMP + L-Aspartate <=> GDP + Orthophosphate + N6-(1,2-Dicarboxyethyl)-AMP (R01135, EC 6.3.4.4). Catalysed by adenylosuccinate synthase: ABB07_17825.
2) N6-(1,2-Dicarboxyethyl)-AMP <=> AMP. N6-(1,2-Dicarboxyethyl)-AMP <=> Fumarate + AMP (R01083, EC 4.3.2.2). Catalysed by adenylosuccinate lyase: ABB07_32530.
3) AMP <=> ADP. ATP + AMP <=> 2 ADP (R00127, EC 2.7.4.3). Catalysed by adenylate kinase: ABB07_15455.
4) ADP <=> ATP. ATP + NDP <=> ADP + Nucleoside triphosphate (R00331, EC 2.7.4.6). Catalysed by nucleoside-diphosphate kinase: ABB07_25125.

## UDP-Glc biosynthesis, Glc => UDP-Glc (module M00549, complete in this genome)
1) alpha-D-Glucose <=> alpha-D-Glucose 6-phosphate. Reaction R01786 (ABB07_07190, ABB07_20835, ABB07_27710, ABB07_33430), as in step 1 of module M00001. Alternatively: Reaction R02189 (ABB07_13780), as in step 1 of module M00001.
2) alpha-D-Glucose 6-phosphate <=> D-Glucose 1-phosphate. D-Glucose 1-phosphate <=> alpha-D-Glucose 6-phosphate (R00959, EC 5.4.2.2). Catalysed by phosphoglucomutase: ABB07_35725.
3) D-Glucose 1-phosphate <=> UDP-glucose. UTP + D-Glucose 1-phosphate <=> Diphosphate + UDP-glucose (R00289, EC 2.7.7.9). Catalysed by UTP--glucose-1-phosphate uridylyltransferase: ABB07_21935, ABB07_32265.

## Glycine cleavage system (module M00621, complete in this genome)
1) Glycine + Lipoylprotein <=> [Protein]-S8-aminomethyldihydrolipoyllysine + CO2 (R03425, EC 1.4.4.2). Catalysed by glycine cleavage system P protein (glycine dehydrogenase): ABB07_31960.
2) [Protein]-S8-aminomethyldihydrolipoyllysine + Tetrahydrofolate <=> Dihydrolipoylprotein + 5,10-Methylenetetrahydrofolate + Ammonia (R04125, EC 2.1.2.10). Catalysed by glycine cleavage system T protein (aminomethyltransferase): ABB07_11755.
3) Dihydrolipoylprotein <=> Lipoylprotein. Dihydrolipoylprotein + NAD+ <=> Lipoylprotein + NADH + H+ (R03815, EC 1.8.1.4). Catalysed by dihydrolipoyl dehydrogenase: ABB07_07965, ABB07_27450.
4) From the substrate of step 2: Glycine + Tetrahydrofolate <=> Ammonia + 5,10-Methylenetetrahydrofolate. Glycine + Tetrahydrofolate + NAD+ <=> 5,10-Methylenetetrahydrofolate + Ammonia + CO2 + NADH + H+ (R01221, EC 1.4.1.27). Catalysed by glycine cleavage system P protein (glycine dehydrogenase): ABB07_31960; dihydrolipoyl dehydrogenase: ABB07_07965, ABB07_27450; glycine cleavage system T protein (aminomethyltransferase): ABB07_11755; glycine cleavage system H protein: ABB07_11760.

## Galactose degradation, Leloir pathway, galactose => alpha-D-glucose-1P (module M00632, complete in this genome)
1) D-Galactose <=> alpha-D-Galactose (R10619, EC 5.1.3.3). Catalysed by aldose 1-epimerase: ABB07_17935, ABB07_26265, ABB07_26355.
2) alpha-D-Galactose <=> alpha-D-Galactose 1-phosphate. ATP + alpha-D-Galactose <=> ADP + alpha-D-Galactose 1-phosphate (R01092, EC 2.7.1.6). Catalysed by galactokinase: ABB07_22140.
3) alpha-D-Galactose 1-phosphate + UDP-glucose <=> UDP-alpha-D-galactose + D-Glucose 1-phosphate. UDP-glucose + alpha-D-Galactose 1-phosphate <=> D-Glucose 1-phosphate + UDP-alpha-D-galactose (R00955, EC 2.7.7.12). Catalysed by UDPglucose--hexose-1-phosphate uridylyltransferase: ABB07_22130.
4) UDP-alpha-D-galactose <=> UDP-glucose. UDP-glucose <=> UDP-alpha-D-galactose (R00291, EC 5.1.3.2). Catalysed by UDP-glucose 4-epimerase: ABB07_04995, ABB07_16795, ABB07_18095, ABB07_22135, ABB07_23000, ABB07_36695.

## Leucine biosynthesis, 2-oxoisovalerate => 2-oxoisocaproate (module M00432, complete in this genome)
1) 3-Methyl-2-oxobutanoic acid + Acetyl-CoA <=> alpha-Isopropylmalate. alpha-Isopropylmalate + CoA <=> Acetyl-CoA + 3-Methyl-2-oxobutanoic acid + H2O (R01213, EC 2.3.3.13). Catalysed by 2-isopropylmalate synthase: ABB07_05695, ABB07_11420, ABB07_25645.
2) alpha-Isopropylmalate => (2R,3S)-3-Isopropylmalate. alpha-Isopropylmalate <=> 2-Isopropylmaleate + H2O (R03968, EC 4.2.1.33). Catalysed by 3-isopropylmalate/(R)-2-methylmalate dehydratase large subunit: ABB07_11260; 3-isopropylmalate/(R)-2-methylmalate dehydratase small subunit: ABB07_11255. Then: (2R,3S)-3-Isopropylmalate <=> 2-Isopropylmaleate + H2O (R04001, EC 4.2.1.33). Catalysed by 3-isopropylmalate/(R)-2-methylmalate dehydratase large subunit: ABB07_11260; 3-isopropylmalate/(R)-2-methylmalate dehydratase small subunit: ABB07_11255.
3) (2R,3S)-3-Isopropylmalate <=> 4-Methyl-2-oxopentanoate. (2R,3S)-3-Isopropylmalate + NAD+ <=> (2S)-2-Isopropyl-3-oxosuccinate + NADH + H+ (R04426, EC 1.1.1.85). Catalysed by 3-isopropylmalate dehydrogenase: ABB07_11470. Then: 4-Methyl-2-oxopentanoate + CO2 <=> (2S)-2-Isopropyl-3-oxosuccinate (R01652). Non-enzymatic.

## dTDP-L-Rha biosynthesis, Glc-1P => dTDP-L-Rha (module M00793, complete in this genome)
1) D-Glucose 1-phosphate <=> dTDP-glucose. dTTP + D-Glucose 1-phosphate <=> Diphosphate + dTDP-glucose (R02328, EC 2.7.7.24). Catalysed by glucose-1-phosphate thymidylyltransferase: ABB07_36800.
2) dTDP-glucose <=> dTDP-4-oxo-6-deoxy-D-glucose. dTDP-glucose <=> dTDP-4-oxo-6-deoxy-D-glucose + H2O (R06513, EC 4.2.1.46). Catalysed by dTDP-glucose 4,6-dehydratase: ABB07_02855, ABB07_18100, ABB07_34395, ABB07_36795.
3) dTDP-4-oxo-6-deoxy-D-glucose <=> dTDP-4-dehydro-beta-L-rhamnose (R06514, EC 5.1.3.13). Catalysed by dTDP-4-dehydrorhamnose 3,5-epimerase: ABB07_02845.
4) dTDP-4-dehydro-beta-L-rhamnose <=> dTDP-L-rhamnose. dTDP-L-rhamnose + NADP+ <=> dTDP-4-dehydro-beta-L-rhamnose + NADPH + H+ (R02777, EC 1.1.1.133). Catalysed by dTDP-4-dehydrorhamnose reductase: ABB07_02850, ABB07_08985.

## Lipoic acid biosynthesis, plants and bacteria, octanoyl-ACP => dihydrolipoyl-E2/H (module M00881, complete in this genome)
1) Octanoyl-[acp] <=> [Lipoyl-carrier protein E2]-N6-octanoyl-L-lysine. Octanoyl-[acp] + Lipoyl-carrier protein E2 <=> [Lipoyl-carrier protein E2]-N6-octanoyl-L-lysine + Acyl-carrier protein (R12427, EC 2.3.1.181). Catalysed by lipoyl(octanoyl) transferase: ABB07_27385.
2) [Lipoyl-carrier protein E2]-N6-octanoyl-L-lysine <=> Enzyme N6-(dihydrolipoyl)lysine. [Lipoyl-carrier protein E2]-N6-octanoyl-L-lysine + [Fe-S] cluster scaffold protein carrying a [4Fe-4S]2+ cluster + 2 S-Adenosyl-L-methionine + 2 Reduced [2Fe-2S] ferredoxin + 8 H+ <=> Enzyme N6-(dihydrolipoyl)lysine + [Fe-S] cluster scaffold protein + 2 Hydrogen sulfide + 4 Fe2+ + 2 L-Methionine + 2 5'-Deoxyadenosine + 2 Oxidized [2Fe-2S] ferredoxin (R12423, EC 2.8.1.8). Catalysed by lipoyl synthase: ABB07_27380.
3) From the substrate of step 1: Octanoyl-[acp] <=> [Glycine cleavage system H]-N6-octanoyl-L-lysine. Octanoyl-[acp] + Glycine cleavage system H <=> [Glycine cleavage system H]-N6-octanoyl-L-lysine + Acyl-carrier protein (R12428, EC 2.3.1.181). Catalysed by lipoyl(octanoyl) transferase: ABB07_27385.
4) [Glycine cleavage system H]-N6-octanoyl-L-lysine <=> Dihydrolipoylprotein. [Glycine cleavage system H]-N6-octanoyl-L-lysine + [Fe-S] cluster scaffold protein carrying a [4Fe-4S]2+ cluster + 2 S-Adenosyl-L-methionine + 2 Reduced [2Fe-2S] ferredoxin + 8 H+ <=> Dihydrolipoylprotein + [Fe-S] cluster scaffold protein + 2 Hydrogen sulfide + 4 Fe2+ + 2 L-Methionine + 2 5'-Deoxyadenosine + 2 Oxidized [2Fe-2S] ferredoxin (R12424, EC 2.8.1.8). Catalysed by lipoyl synthase: ABB07_27380.

## Proline metabolism (module M00972, complete in this genome)
1) L-Ornithine <=> L-Glutamate 5-semialdehyde. L-Ornithine + 2-Oxoglutarate <=> L-Glutamate 5-semialdehyde + L-Glutamate (R00667, EC 2.6.1.13). Catalysed by ornithine--oxo-acid transaminase: ABB07_04910, rocD (ABB07_14705), rocD (ABB07_32700).
2) L-Glutamate 5-semialdehyde <=> (S)-1-Pyrroline-5-carboxylate. L-Glutamate 5-semialdehyde <=> (S)-1-Pyrroline-5-carboxylate + H2O (R03314). Non-enzymatic.
3) (S)-1-Pyrroline-5-carboxylate <=> L-Proline. L-Proline + NAD+ <=> (S)-1-Pyrroline-5-carboxylate + NADH + H+ (R01248, EC 1.5.1.2). Catalysed by pyrroline-5-carboxylate reductase: ABB07_16835. Alternatively: L-Proline + NADP+ <=> (S)-1-Pyrroline-5-carboxylate + NADPH + H+ (R01251, EC 1.5.1.2). Catalysed by pyrroline-5-carboxylate reductase: ABB07_16835.
4) L-Proline <=> (S)-1-Pyrroline-5-carboxylate. L-Proline + Quinone <=> (S)-1-Pyrroline-5-carboxylate + Hydroquinone (R01253, EC 1.5.5.2). Catalysed by proline dehydrogenase: ABB07_11495.

## Serine biosynthesis, glycerate-3P => serine (module M00020, complete in this genome)
1) 3-Phospho-D-glycerate <=> 3-Phosphonooxypyruvate. 3-Phospho-D-glycerate + NAD+ <=> 3-Phosphonooxypyruvate + NADH + H+ (R01513, EC 1.1.1.95). Catalysed by D-3-phosphoglycerate dehydrogenase / 2-oxoglutarate reductase: ABB07_11515.
2) 3-Phosphonooxypyruvate <=> O-Phospho-L-serine. O-Phospho-L-serine + 2-Oxoglutarate <=> 3-Phosphonooxypyruvate + L-Glutamate (R04173, EC 2.6.1.52). Catalysed by phosphoserine aminotransferase: ABB07_21175.
3) O-Phospho-L-serine <=> L-Serine. O-Phospho-L-serine + H2O <=> L-Serine + Orthophosphate (R00582, EC 3.1.3.3). Catalysed by phosphoserine phosphatase: ABB07_19265, ABB07_29505.

## C10-C20 isoprenoid biosynthesis, bacteria (module M00364, complete in this genome)
1) Dimethylallyl diphosphate + Isopentenyl diphosphate <=> Geranyl diphosphate. Dimethylallyl diphosphate + Isopentenyl diphosphate <=> Diphosphate + Geranyl diphosphate (R01658, EC 2.5.1.1). Catalysed by geranylgeranyl diphosphate synthase, type I: ABB07_04940, ABB07_12895, ABB07_34990.
2) Geranyl diphosphate + Isopentenyl diphosphate <=> trans,trans-Farnesyl diphosphate. Geranyl diphosphate + Isopentenyl diphosphate <=> Diphosphate + trans,trans-Farnesyl diphosphate (R02003, EC 2.5.1.10). Catalysed by geranylgeranyl diphosphate synthase, type I: ABB07_04940, ABB07_12895, ABB07_34990.
3) trans,trans-Farnesyl diphosphate + Isopentenyl diphosphate <=> Geranylgeranyl diphosphate. trans,trans-Farnesyl diphosphate + Isopentenyl diphosphate <=> Diphosphate + Geranylgeranyl diphosphate (R02061, EC 2.5.1.29). Catalysed by geranylgeranyl diphosphate synthase, type I: ABB07_04940, ABB07_12895, ABB07_34990.

## Proline biosynthesis, glutamate => proline (module M00015, complete in this genome)
1) L-Glutamate <=> L-Glutamyl 5-phosphate. ATP + L-Glutamate <=> ADP + L-Glutamyl 5-phosphate (R00239, EC 2.7.2.11). Catalysed by glutamate 5-kinase: ABB07_25220.
2) L-Glutamyl 5-phosphate <=> L-Glutamate 5-semialdehyde. L-Glutamate 5-semialdehyde + Orthophosphate + NADP+ <=> L-Glutamyl 5-phosphate + NADPH + H+ (R03313, EC 1.2.1.41). Catalysed by glutamate-5-semialdehyde dehydrogenase: ABB07_25230.
3) L-Glutamate 5-semialdehyde <=> (S)-1-Pyrroline-5-carboxylate. L-Glutamate 5-semialdehyde <=> (S)-1-Pyrroline-5-carboxylate + H2O (R03314). Non-enzymatic.
4) (S)-1-Pyrroline-5-carboxylate <=> L-Proline. Reaction R01251 (ABB07_16835), as in step 3 of module M00972.

## Propanoyl-CoA metabolism, propanoyl-CoA => succinyl-CoA (module M00741, complete in this genome)
1) Propanoyl-CoA <=> (S)-Methylmalonyl-CoA. ATP + Propanoyl-CoA + HCO3- <=> ADP + Orthophosphate + (S)-Methylmalonyl-CoA (R01859, EC 6.4.1.3). Catalysed by acetyl-CoA/propionyl-CoA/long-chain acyl-CoA carboxylase, biotin carboxylase, biotin carboxyl carrier protein: ABB07_14335, ABB07_18340; propionyl-CoA/long-chain acyl-CoA carboxylase carboxyl transferase subunit: ABB07_14315; acyl-CoA carboxylase epsilon subunit: ABB07_14320.
2) (S)-Methylmalonyl-CoA <=> (R)-Methylmalonyl-CoA. (R)-Methylmalonyl-CoA <=> (S)-Methylmalonyl-CoA (R02765, EC 5.1.99.1). Catalysed by methylmalonyl-CoA/ethylmalonyl-CoA epimerase: ABB07_12155.
3) (R)-Methylmalonyl-CoA <=> Succinyl-CoA (R00833, EC 5.4.99.2). Catalysed by methylmalonyl-CoA mutase: ABB07_08650, ABB07_08655; methylmalonyl-CoA mutase, N-terminal domain: ABB07_14575.

## Betaine biosynthesis, choline => betaine (module M00555, complete in this genome)
1) Choline <=> Betaine aldehyde. Choline + Acceptor <=> Betaine aldehyde + Reduced acceptor (R01025, EC 1.1.99.1). Catalysed by choline dehydrogenase: ABB07_36350.
2) Betaine aldehyde <=> Betaine. Betaine aldehyde + NAD+ + H2O <=> Betaine + NADH + 2 H+ (R02565, EC 1.2.1.8). Catalysed by betaine-aldehyde dehydrogenase: ABB07_10635, ABB07_10750, ABB07_14770, ABB07_36360, ABB07_37300. Alternatively: Betaine aldehyde + NADP+ + H2O <=> Betaine + NADPH + 2 H+ (R02566, EC 1.2.1.8). Catalysed by betaine-aldehyde dehydrogenase: ABB07_10635, ABB07_10750, ABB07_14770, ABB07_36360, ABB07_37300.

## Phosphatidylethanolamine (PE) biosynthesis, PA => PS => PE (module M00093, complete in this genome)
1) Phosphatidate <=> CDP-diacylglycerol. CTP + Phosphatidate <=> Diphosphate + CDP-diacylglycerol (R01799, EC 2.7.7.41). Catalysed by phosphatidate cytidylyltransferase: ABB07_10860.
2) CDP-diacylglycerol <=> Phosphatidylserine. CDP-diacylglycerol + L-Serine <=> CMP + Phosphatidylserine (R01800, EC 2.7.8.8). Catalysed by CDP-diacylglycerol---serine O-phosphatidyltransferase: ABB07_06475.
3) Phosphatidylserine <=> Phosphatidylethanolamine. Phosphatidylserine <=> Phosphatidylethanolamine + CO2 (R02055, EC 4.1.1.65). Catalysed by phosphatidylserine decarboxylase: ABB07_06470.

## GDP-Man biosynthesis, Fru-6P => GDP-Man (module M01000, complete in this genome)
1) D-Fructose 6-phosphate <=> D-Mannose 6-phosphate. D-Mannose 6-phosphate <=> D-Fructose 6-phosphate (R00772, EC 5.3.1.8). Catalysed by mannose-6-phosphate isomerase: ABB07_22815.
2) D-Mannose 6-phosphate <=> D-Mannose 1-phosphate (R01818, EC 5.4.2.8). Catalysed by phosphomannomutase: ABB07_14365, manB (ABB07_22805); mannose-1-phosphate guanylyltransferase / phosphomannomutase: ABB07_31910.
3) D-Mannose 1-phosphate <=> GDP-mannose. GTP + D-Mannose 1-phosphate <=> Diphosphate + GDP-mannose (R00885, EC 2.7.7.13). Catalysed by mannose-1-phosphate guanylyltransferase: ABB07_15400, ABB07_22750; mannose-1-phosphate guanylyltransferase / phosphomannomutase: ABB07_31910.

## Glutathione biosynthesis, glutamate => glutathione (module M00118, complete in this genome)
1) L-Glutamate <=> gamma-L-Glutamyl-L-cysteine. ATP + L-Glutamate + L-Cysteine <=> ADP + Orthophosphate + gamma-L-Glutamyl-L-cysteine (R00894, EC 6.3.2.2). Catalysed by glutamate---cysteine ligase: ABB07_03745; glutamate---cysteine ligase / carboxylate-amine ligase: ABB07_35155, ABB07_37020.
2) gamma-L-Glutamyl-L-cysteine <=> Glutathione. ATP + gamma-L-Glutamyl-L-cysteine + Glycine <=> ADP + Orthophosphate + Glutathione (R00497, EC 6.3.2.3). Catalysed by glutathione synthase: ABB07_33845.

## Phosphate acetyltransferase-acetate kinase pathway, acetyl-CoA => acetate (module M00579, complete in this genome)
1) Acetyl-CoA <=> Acetyl phosphate. Acetyl-CoA + Orthophosphate <=> CoA + Acetyl phosphate (R00230, EC 2.3.1.8). Catalysed by phosphate acetyltransferase: ABB07_12040.
2) Acetyl phosphate <=> Acetate. ATP + Acetate <=> ADP + Acetyl phosphate (R00315, EC 2.7.2.1). Catalysed by acetate kinase: ABB07_12045.

## Reductive citrate cycle (Arnon-Buchanan cycle) (module M00173, partly present)
1) Acetyl-CoA <=> Pyruvate. 2 Reduced ferredoxin + Acetyl-CoA + CO2 + 2 H+ <=> 2 Oxidized ferredoxin + Pyruvate + CoA (R01196, EC 1.2.7.11). Catalysed by 2-oxoglutarate/2-oxoacid ferredoxin oxidoreductase subunit alpha: ABB07_15950.
2) Pyruvate <=> Phosphoenolpyruvate. ATP + Pyruvate + H2O <=> AMP + Phosphoenolpyruvate + Orthophosphate (R00199, EC 2.7.9.2). Catalysed by pyruvate, water dikinase: ABB07_37420. Alternatively: ATP + Pyruvate + Orthophosphate <=> AMP + Phosphoenolpyruvate + Diphosphate (R00206, EC 2.7.9.1). Catalysed by pyruvate, orthophosphate dikinase: ABB07_25835.
3) Phosphoenolpyruvate <=> Oxaloacetate. Orthophosphate + Oxaloacetate <=> H2O + Phosphoenolpyruvate + CO2 (R00345, EC 4.1.1.31). Catalysed by phosphoenolpyruvate carboxylase: ABB07_22180.
* Alternative to steps 2-3: Pyruvate <=> Oxaloacetate. ATP + Pyruvate + HCO3- <=> ADP + Orthophosphate + Oxaloacetate (R00344, EC 6.4.1.1). Catalysed by pyruvate carboxylase: ABB07_02335.
4) Oxaloacetate <=> (S)-Malate. Reaction R00342 (ABB07_14795), as in step 10 of module M00009.
5) (S)-Malate <=> Fumarate. Reaction R01082 (ABB07_13825, aspA), as in step 9 of module M00009.
6) Fumarate <=> Succinate. Reaction R02164 (sdhA, ABB07_14630, ABB07_03810, ABB07_13670, ABB07_14635, ABB07_03820, ABB07_14620, ABB07_14625), as in step 8 of module M00009.
7) Succinate <=> Succinyl-CoA. Reaction R00405 (ABB07_14880, ABB07_14885), as in step 7 of module M00009.
8) Succinyl-CoA <=> 2-Oxoglutarate. Reaction R01197 (ABB07_15950), as in the alternative to steps 4-5 of module M00009.
9) 2-Oxoglutarate <=> Isocitrate. Reaction R00267 (ABB07_04410), as in step 3 of module M00009.
10) Isocitrate <=> cis-Aconitate. Reaction R01900 (acnA), as in step 2 of module M00009.
11) cis-Aconitate <=> Citrate. Reaction R01325 (acnA), as in step 2 of module M00009.
12) Citrate <=> (3S)-Citryl-CoA. Reaction R01322. No gene is listed for this step.
13) (3S)-Citryl-CoA <=> Oxaloacetate + Acetyl-CoA. Reaction R00354. No gene is listed for this step.

## Cobalamin biosynthesis, anaerobic, uroporphyrinogen III => sirohydrochlorin => cobyrinate a,c-diamide (module M00924, partly present)
1) Uroporphyrinogen III <=> Precorrin 2. Reaction R03194 (ABB07_30975, ABB07_16750), as in step 6 of module M00846.
2) Precorrin 2 <=> Sirohydrochlorin. Reaction R03947 (ABB07_30975), as in step 7 of module M00846.
3) Sirohydrochlorin <=> Cobalt-sirohydrochlorin. Sirohydrochlorin + Cobalt ion <=> Cobalt-sirohydrochlorin + 2 H+ (R05807, EC 4.99.1.3). Catalysed by sirohydrochlorin cobaltochelatase: ABB07_29210.
4) Cobalt-sirohydrochlorin <=> Cobalt-factor III. Cobalt-sirohydrochlorin + S-Adenosyl-L-methionine <=> Cobalt-factor III + S-Adenosyl-L-homocysteine (R05808, EC 2.1.1.151). Catalysed by precorrin-2/cobalt-factor-2 C20-methyltransferase: ABB07_29240.
5) Cobalt-factor III <=> Cobalt-precorrin 4. S-Adenosyl-L-methionine + Cobalt-factor III + Reduced acceptor <=> S-Adenosyl-L-homocysteine + Cobalt-precorrin 4 + Acceptor (R11580, EC 2.1.1.272). Catalysed by cobalt-precorrin 5A hydrolase / cobalt-factor III methyltransferase / precorrin-3B C17-methyltransferase: ABB07_29220.
6) Cobalt-precorrin 4 <=> Cobalt-precorrin 5A. Cobalt-precorrin 4 + S-Adenosyl-L-methionine <=> Cobalt-precorrin 5A + S-Adenosyl-L-homocysteine (R05810, EC 2.1.1.271). Catalysed by precorrin-4/cobalt-precorrin-4 C11-methyltransferase: ABB07_29230.
7) Cobalt-precorrin 5A <=> Cobalt-precorrin 5B. Cobalt-precorrin 5A + H2O <=> Cobalt-precorrin 5B + Acetaldehyde (R07772, EC 3.7.1.12). Catalysed by cobalt-precorrin 5A hydrolase / cobalt-factor III methyltransferase / precorrin-3B C17-methyltransferase: ABB07_29220.
8) Cobalt-precorrin 5B <=> Cobalt-precorrin 6. Reaction R07773. No gene is listed for this step.
9) Cobalt-precorrin 6 <=> Cobalt-dihydro-precorrin 6. Cobalt-precorrin 6 + NADH + H+ <=> Cobalt-dihydro-precorrin 6 + NAD+ (R05812, EC 1.3.1.106). Catalysed by precorrin-6A/cobalt-precorrin-6A reductase: ABB07_04695.
10) Cobalt-dihydro-precorrin 6 <=> Cobalt-precorrin 7. Cobalt-dihydro-precorrin 6 + S-Adenosyl-L-methionine <=> Cobalt-precorrin 7 + S-Adenosyl-L-homocysteine + CO2 (R07774, EC 2.1.1.196). Catalysed by precorrin-6B C5,15-methyltransferase / cobalt-precorrin-6B C5,C15-methyltransferase: ABB07_29225, ABB07_30965.
11) Cobalt-precorrin 7 <=> Cobalt-precorrin 8. Cobalt-precorrin 7 + S-Adenosyl-L-methionine <=> Cobalt-precorrin 8 + S-Adenosyl-L-homocysteine (R07775, EC 2.1.1.289). Catalysed by precorrin-6B C5,15-methyltransferase / cobalt-precorrin-6B C5,C15-methyltransferase: ABB07_29225, ABB07_30965.
12) Cobalt-precorrin 8 <=> Cobyrinate (R05814, EC 5.4.99.60). Catalysed by precorrin-8X/cobalt-precorrin-8 methylmutase: ABB07_29215.
13) Cobyrinate <=> Cob(II)yrinate a,c diamide. Cobyrinate + 2 L-Glutamine + 2 ATP + 2 H2O <=> Cob(II)yrinate a,c diamide + 2 L-Glutamate + 2 ADP + 2 Orthophosphate (R05815, EC 6.3.5.11). Catalysed by cobyrinic acid a,c-diamide synthase: ABB07_29245.

## Tetrahydrofolate biosynthesis, GTP => THF (module M00126, partly present)
1) GTP <=> Formamidopyrimidine nucleoside triphosphate. GTP + H2O <=> Formamidopyrimidine nucleoside triphosphate (R00428, EC 3.5.4.16). Catalysed by GTP cyclohydrolase IA: ABB07_17120.
2) Formamidopyrimidine nucleoside triphosphate <=> 2,5-Diaminopyrimidine nucleoside triphosphate. Formamidopyrimidine nucleoside triphosphate + H2O <=> 2,5-Diaminopyrimidine nucleoside triphosphate + Formate (R05046, EC 3.5.4.16). Catalysed by GTP cyclohydrolase IA: ABB07_17120.
3) 2,5-Diaminopyrimidine nucleoside triphosphate <=> 2,5-Diamino-6-(5'-triphosphoryl-3',4'-trihydroxy-2'-oxopentyl)-amino-4-oxopyrimidine (R05048, EC 3.5.4.16). Catalysed by GTP cyclohydrolase IA: ABB07_17120.
4) 2,5-Diamino-6-(5'-triphosphoryl-3',4'-trihydroxy-2'-oxopentyl)-amino-4-oxopyrimidine <=> 7,8-Dihydroneopterin 3'-triphosphate. 7,8-Dihydroneopterin 3'-triphosphate + H2O <=> 2,5-Diamino-6-(5'-triphosphoryl-3',4'-trihydroxy-2'-oxopentyl)-amino-4-oxopyrimidine (R04639, EC 3.5.4.16). Catalysed by GTP cyclohydrolase IA: ABB07_17120.
5) 7,8-Dihydroneopterin 3'-triphosphate <=> Dihydroneopterin phosphate. Reaction R04638. No gene is listed for this step.
6) Dihydroneopterin phosphate <=> 7,8-Dihydroneopterin. Reaction R04621. No gene is listed for this step.
* Alternative to steps 5-6: 7,8-Dihydroneopterin 3'-triphosphate <=> 7,8-Dihydroneopterin. 7,8-Dihydroneopterin 3'-triphosphate + 3 H2O <=> 7,8-Dihydroneopterin + 3 Orthophosphate (R04620, EC 3.1.3.1). Catalysed by alkaline phosphatase D: ABB07_28020, ABB07_32470.
7) 7,8-Dihydroneopterin <=> 6-(Hydroxymethyl)-7,8-dihydropterin. 7,8-Dihydroneopterin <=> Glycolaldehyde + 6-(Hydroxymethyl)-7,8-dihydropterin (R03504, EC 4.1.2.25). Catalysed by 7,8-dihydroneopterin aldolase/epimerase/oxygenase: ABB07_17105.
8) 6-(Hydroxymethyl)-7,8-dihydropterin <=> 6-Hydroxymethyl-7,8-dihydropterin diphosphate. ATP + 6-(Hydroxymethyl)-7,8-dihydropterin <=> AMP + 6-Hydroxymethyl-7,8-dihydropterin diphosphate (R03503, EC 2.7.6.3). Catalysed by 2-amino-4-hydroxy-6-hydroxymethyldihydropteridine diphosphokinase: ABB07_17110.
9) From the product of step 7: 6-(Hydroxymethyl)-7,8-dihydropterin <=> Dihydropteroate. 6-(Hydroxymethyl)-7,8-dihydropterin + 4-Aminobenzoate <=> Dihydropteroate + H2O (R03066, EC 2.5.1.15). Catalysed by dihydropteroate synthase: ABB07_13475.
10) From the product of step 8: 6-Hydroxymethyl-7,8-dihydropterin diphosphate <=> Dihydropteroate. 6-Hydroxymethyl-7,8-dihydropterin diphosphate + 4-Aminobenzoate <=> Diphosphate + Dihydropteroate (R03067, EC 2.5.1.15). Catalysed by dihydropteroate synthase: ABB07_13475.
11) Dihydropteroate <=> Dihydrofolate. ATP + Dihydropteroate + L-Glutamate <=> ADP + Orthophosphate + Dihydrofolate (R02237, EC 6.3.2.12, 6.3.2.17). Catalysed by dihydrofolate synthase / folylpolyglutamate synthase: ABB07_25115.
12) Dihydrofolate <=> Tetrahydrofolate. Reaction R00936 or R00939. No gene is listed for this step.

## Cobalamin biosynthesis, aerobic, uroporphyrinogen III => precorrin 2 => cobyrinate a,c-diamide (module M00925, partly present)
1) Uroporphyrinogen III <=> Precorrin 2. Reaction R03194 (ABB07_30975, ABB07_16750), as in step 6 of module M00846.
2) Precorrin 2 <=> Precorrin 3A. S-Adenosyl-L-methionine + Precorrin 2 <=> S-Adenosyl-L-homocysteine + Precorrin 3A + H+ (R03948, EC 2.1.1.130). Catalysed by precorrin-2/cobalt-factor-2 C20-methyltransferase: ABB07_29240.
3) Precorrin 3A <=> Precorrin 3B. Reaction R05217. No gene is listed for this step.
4) Precorrin 3B <=> Precorrin 4. S-Adenosyl-L-methionine + Precorrin 3B <=> S-Adenosyl-L-homocysteine + Precorrin 4 (R05180, EC 2.1.1.131). Catalysed by cobalt-precorrin 5A hydrolase / cobalt-factor III methyltransferase / precorrin-3B C17-methyltransferase: ABB07_29220.
5) Precorrin 4 <=> Precorrin 5. S-Adenosyl-L-methionine + Precorrin 4 <=> S-Adenosyl-L-homocysteine + Precorrin 5 (R05181, EC 2.1.1.133). Catalysed by precorrin-4/cobalt-precorrin-4 C11-methyltransferase: ABB07_29230.
6) Precorrin 5 <=> Precorrin 6X. Precorrin 6X + Acetate + S-Adenosyl-L-homocysteine <=> Precorrin 5 + S-Adenosyl-L-methionine + H2O (R05219, EC 2.1.1.152). Catalysed by precorrin-6A synthase: ABB07_04685.
7) Precorrin 6X <=> Precorrin 6Y. Precorrin 6Y + NADP+ <=> Precorrin 6X + NADPH + H+ (R05150, EC 1.3.1.54). Catalysed by precorrin-6A/cobalt-precorrin-6A reductase: ABB07_04695.
8) Precorrin 6Y <=> Precorrin 8X. 2 S-Adenosyl-L-methionine + Precorrin 6Y <=> 2 S-Adenosyl-L-homocysteine + Precorrin 8X + CO2 (R05149, EC 2.1.1.132). Catalysed by precorrin-6B C5,15-methyltransferase / cobalt-precorrin-6B C5,C15-methyltransferase: ABB07_29225, ABB07_30965.
9) Precorrin 8X <=> Hydrogenobyrinate (R05177, EC 5.4.99.61). Catalysed by precorrin-8X/cobalt-precorrin-8 methylmutase: ABB07_29215.
10) Hydrogenobyrinate <=> Hydrogenobyrinate a,c diamide. Hydrogenobyrinate + 2 L-Glutamine + 2 ATP + 2 H2O <=> Hydrogenobyrinate a,c diamide + 2 Orthophosphate + 2 L-Glutamate + 2 ADP (R05224, EC 6.3.5.9). Catalysed by cobyrinic acid a,c-diamide synthase: ABB07_29245.
11) Hydrogenobyrinate a,c diamide <=> Cob(II)yrinate a,c diamide. Hydrogenobyrinate a,c diamide + Cobalt ion + ATP + H2O <=> Cob(II)yrinate a,c diamide + Orthophosphate + ADP + H+ (R05227, EC 6.6.1.2). Catalysed by cobaltochelatase CobN: cobN (ABB07_29260).

## Heme biosynthesis, plants and bacteria, glutamate => heme (module M00121, partly present)
1) L-Glutamate <=> L-Glutamyl-tRNA(Glu). tRNA(Glu) + L-Glutamate + ATP <=> L-Glutamyl-tRNA(Glu) + Diphosphate + AMP (R05578, EC 6.1.1.17). Catalysed by glutamyl-tRNA synthetase: ABB07_11315.
2) L-Glutamyl-tRNA(Glu) <=> (S)-4-Amino-5-oxopentanoate. Reaction R04109 (ABB07_16760), as in step 1 of module M00926.
3) (S)-4-Amino-5-oxopentanoate <=> 5-Aminolevulinate. Reaction R02272 (ABB07_16410, ABB07_35470), as in step 2 of module M00926.
4) 5-Aminolevulinate <=> Porphobilinogen. Reaction R00036 (ABB07_16735), as in step 3 of module M00926.
5) Porphobilinogen <=> Hydroxymethylbilane. Reaction R00084 (ABB07_16755, ABB07_35230), as in step 4 of module M00926.
6) Hydroxymethylbilane <=> Uroporphyrinogen III. Reaction R03165 (ABB07_23125, ABB07_16750), as in step 5 of module M00926.
7) Uroporphyrinogen III <=> Coproporphyrinogen III. Reaction R03197 (ABB07_08280), as in step 6 of module M00926.
8) Coproporphyrinogen III <=> Protoporphyrinogen IX. Reaction R03220 or R06895. No gene is listed for this step.
9) Protoporphyrinogen IX <=> Protoporphyrin. Protoporphyrinogen IX + 3 Oxygen <=> Protoporphyrin + 3 Hydrogen peroxide (R03222, EC 1.3.3.4). Catalysed by protoporphyrinogen/coproporphyrinogen III oxidase: ABB07_08255.
10) Protoporphyrin <=> Heme. Protoporphyrin + Fe2+ <=> Heme + 2 H+ (R00310, EC 4.98.1.1). Catalysed by protoporphyrin/coproporphyrin ferrochelatase: ABB07_09460.

## Lysine degradation, bacteria, L-lysine => glutarate => succinate/acetyl-CoA (module M00957, partly present)
1) L-Lysine <=> 5-Aminopentanamide. L-Lysine + Oxygen <=> 5-Aminopentanamide + CO2 + H2O (R00449, EC 1.13.12.2). Catalysed by lysine 2-monooxygenase: ABB07_31555.
